1056_or_mb1_mdr_rdr_dp_mb2_lib_bz_fix (JorgeAEP/JorgeEspejel_MasterThesis): Transport, Inner Membrane (part 2 of 2)
Organism: an organism or community that the file does not name
261 reactions and 184 genes.
The model file names no subsystems; reactions are grouped by the subsystem or pathway that their identifiers have in BiGG, VMH, KEGG or MetaCyc, so a group may be only a fragment of its pathway.

136. Passive diffusion (M_XYLtpp)
   M-Xylene [periplasm] <=> M-Xylene [cytosol]

137. Nickel transport out via antiport (periplasm) (NI2t4pp)
   H+ [periplasm] + Potassium [periplasm] + Nickel [cytosol] => H+ [cytosol] + Potassium [cytosol] + Nickel [periplasm]
   Genes: LGNGDG_04334 or (LGNGDG_04325 and LGNGDG_04946)

138. Nitrate transport via ABC system (periplasm) (NO3abcpp), EC 3.6.3.26
   ATP [cytosol] + H2O [cytosol] + Nitrate [periplasm] => ADP [cytosol] + H+ [cytosol] + Nitrate [cytosol] + Phosphate [cytosol]
   Genes: LGNGDG_01841 or (LGNGDG_00608 and LGNGDG_00609 and LGNGDG_00610) or (LGNGDG_00608 and LGNGDG_00610 and LGNGDG_01842) or (LGNGDG_00609 and LGNGDG_00610 and LGNGDG_01843) or (LGNGDG_00610 and LGNGDG_01842 and LGNGDG_01843) or (LGNGDG_00608 and LGNGDG_00609 and LGNGDG_00610 and LGNGDG_01841) or (LGNGDG_00608 and LGNGDG_00610 and LGNGDG_01841 and LGNGDG_01842) or (LGNGDG_00609 and LGNGDG_00610 and LGNGDG_01841 and LGNGDG_01843) or (LGNGDG_00610 and LGNGDG_01841 and LGNGDG_01842 and LGNGDG_01843)

139. Nitrate transport in via proton symport (periplasm) (NO3t2pp)
   H+ [periplasm] + Nitrate [periplasm] => H+ [cytosol] + Nitrate [cytosol]
   Genes: LGNGDG_00612

140. Oxaloacetate transport via proton symport 2 H  periplasm (OAAt2_2pp)
   2 H+ [periplasm] + Oxaloacetate [periplasm] => 2 H+ [cytosol] + Oxaloacetate [cytosol]
   Genes: LGNGDG_03938

141. Orotate transport via proton symport (2 H) (periplasm) (OROTt2_2pp)
   2 H+ [periplasm] + Orotate [periplasm] => 2 H+ [cytosol] + Orotate [cytosol]
   Genes: LGNGDG_03428 or LGNGDG_03938

142. Phosphatidate transport via ABC system (n-C12:0, periplasm) (PA120abcpp)
   ATP [cytosol] + H2O [cytosol] + 1,2-didodecanoyl-sn-glycerol 3-phosphate [cytosol] => ADP [cytosol] + H+ [cytosol] + 1,2-didodecanoyl-sn-glycerol 3-phosphate [periplasm] + Phosphate [cytosol]
   Genes: LGNGDG_01068 or LGNGDG_04694

143. Phosphatidate transport via ABC system (n-C14:0, periplasm) (PA140abcpp)
   ATP [cytosol] + H2O [cytosol] + 1,2-ditetradecanoyl-sn-glycerol 3-phosphate [cytosol] => ADP [cytosol] + H+ [cytosol] + 1,2-ditetradecanoyl-sn-glycerol 3-phosphate [periplasm] + Phosphate [cytosol]
   Genes: LGNGDG_01068 or LGNGDG_04694

144. Phosphatidate transport via ABC system (n-C14:1, periplasm) (PA141abcpp)
   ATP [cytosol] + H2O [cytosol] + 1,2-ditetradec-7-enoyl-sn-glycerol 3-phosphate [cytosol] => ADP [cytosol] + H+ [cytosol] + 1,2-ditetradec-7-enoyl-sn-glycerol 3-phosphate [periplasm] + Phosphate [cytosol]
   Genes: LGNGDG_01068 or LGNGDG_04694

145. Phosphatidate transport via ABC system (n-C16:0, periplasm) (PA160abcpp)
   ATP [cytosol] + H2O [cytosol] + 1,2-dihexadecanoyl-sn-glycerol 3-phosphate [cytosol] => ADP [cytosol] + H+ [cytosol] + 1,2-dihexadecanoyl-sn-glycerol 3-phosphate [periplasm] + Phosphate [cytosol]
   Genes: LGNGDG_01068 or LGNGDG_04694

146. Phosphatidate transport via ABC system (n-C16:1, periplasm) (PA161abcpp)
   ATP [cytosol] + H2O [cytosol] + 1,2-dihexadec-9-enoyl-sn-glycerol 3-phosphate [cytosol] => ADP [cytosol] + H+ [cytosol] + 1,2-dihexadec-9-enoyl-sn-glycerol 3-phosphate [periplasm] + Phosphate [cytosol]
   Genes: LGNGDG_01068 or LGNGDG_04694

147. Phosphatidate transport via ABC system (n-C18:0, periplasm) (PA180abcpp)
   ATP [cytosol] + H2O [cytosol] + 1,2-dioctadecanoyl-sn-glycerol 3-phosphate [cytosol] => ADP [cytosol] + H+ [cytosol] + 1,2-dioctadecanoyl-sn-glycerol 3-phosphate [periplasm] + Phosphate [cytosol]
   Genes: LGNGDG_01068 or LGNGDG_04694

148. Phosphatidate transport via ABC system (n-C18:1, periplasm) (PA181abcpp)
   ATP [cytosol] + H2O [cytosol] + 1,2-dioctadec-11-enoyl-sn-glycerol 3-phosphate [cytosol] => ADP [cytosol] + H+ [cytosol] + 1,2-dioctadec-11-enoyl-sn-glycerol 3-phosphate [periplasm] + Phosphate [cytosol]
   Genes: LGNGDG_01068 or LGNGDG_04694

149. Phenylacetic acid transport via sodium symport MSF (PACt3)
   Sodium [periplasm] + Phenylacetic acid [periplasm] <=> Sodium [cytosol] + Phenylacetic acid [cytosol]
   Genes: LGNGDG_01334

150. Phosphatidylethanolamine transport via ABC system (n-C12:0, periplasm) (PE120abcpp)
   ATP [cytosol] + H2O [cytosol] + Phosphatidylethanolamine (didodecanoyl, n-C12:0) [cytosol] => ADP [cytosol] + H+ [cytosol] + Phosphatidylethanolamine (didodecanoyl, n-C12:0) [periplasm] + Phosphate [cytosol]
   Genes: LGNGDG_01068 or LGNGDG_04694

151. Phosphatidylethanolamine transport via ABC system (n-C14:0, periplasm) (PE140abcpp)
   ATP [cytosol] + H2O [cytosol] + Phosphatidylethanolamine (ditetradecanoyl, n-C14:0) [cytosol] => ADP [cytosol] + H+ [cytosol] + Phosphatidylethanolamine (ditetradecanoyl, n-C14:0) [periplasm] + Phosphate [cytosol]
   Genes: LGNGDG_01068 or LGNGDG_04694

152. Phosphatidylethanolamine transport via ABC system (n-C14:1, periplasm) (PE141abcpp)
   ATP [cytosol] + H2O [cytosol] + Phosphatidylethanolamine (ditetradec-7-enoyl, n-C14:1) [cytosol] => ADP [cytosol] + H+ [cytosol] + Phosphatidylethanolamine (ditetradec-7-enoyl, n-C14:1) [periplasm] + Phosphate [cytosol]
   Genes: LGNGDG_01068 or LGNGDG_04694

153. Phosphatidylethanolamine transport via ABC system (n-C16:0, periplasm) (PE160abcpp)
   ATP [cytosol] + H2O [cytosol] + Phosphatidylethanolamine (dihexadecanoyl, n-C16:0) [cytosol] => ADP [cytosol] + H+ [cytosol] + Phosphatidylethanolamine (dihexadecanoyl, n-C16:0) [periplasm] + Phosphate [cytosol]
   Genes: LGNGDG_01068 or LGNGDG_04694

154. Phosphatidylethanolamine transport via ABC system (n-C16:1, periplasm) (PE161abcpp)
   ATP [cytosol] + H2O [cytosol] + Phosphatidylethanolamine (dihexadec-9enoyl, n-C16:1) [cytosol] => ADP [cytosol] + H+ [cytosol] + Phosphatidylethanolamine (dihexadec-9enoyl, n-C16:1) [periplasm] + Phosphate [cytosol]
   Genes: LGNGDG_01068 or LGNGDG_04694

155. Phosphatidylethanolamine transport via ABC system (n-C18:0, periplasm) (PE180abcpp)
   ATP [cytosol] + H2O [cytosol] + Phosphatidylethanolamine (dioctadecanoyl, n-C18:0) [cytosol] => ADP [cytosol] + H+ [cytosol] + Phosphatidylethanolamine (dioctadecanoyl, n-C18:0) [periplasm] + Phosphate [cytosol]
   Genes: LGNGDG_01068 or LGNGDG_04694

156. Phosphatidylethanolamine transport via ABC system (n-C18:1, periplasm) (PE181abcpp)
   ATP [cytosol] + H2O [cytosol] + Phosphatidylethanolamine (dioctadec-11-enoyl, n-C18:1) [cytosol] => ADP [cytosol] + H+ [cytosol] + Phosphatidylethanolamine (dioctadec-11-enoyl, n-C18:1) [periplasm] + Phosphate [cytosol]
   Genes: LGNGDG_01068 or LGNGDG_04694

157. Phosphatidylglycerol transport via ABC system (n-C12:0, periplasm) (PG120abcpp)
   ATP [cytosol] + H2O [cytosol] + Phosphatidylglycerol (didodecanoyl, n-C12:0) [cytosol] => ADP [cytosol] + H+ [cytosol] + Phosphatidylglycerol (didodecanoyl, n-C12:0) [periplasm] + Phosphate [cytosol]
   Genes: LGNGDG_01068 or LGNGDG_04694

158. Phosphatidylglycerol transport via ABC system (n-C14:0, periplasm) (PG140abcpp)
   ATP [cytosol] + H2O [cytosol] + Phosphatidylglycerol (ditetradecanoyl, n-C14:0) [cytosol] => ADP [cytosol] + H+ [cytosol] + Phosphatidylglycerol (ditetradecanoyl, n-C14:0) [periplasm] + Phosphate [cytosol]
   Genes: LGNGDG_01068 or LGNGDG_04694

159. Phosphatidylglycerol transport via ABC system (n-C14:1, periplasm) (PG141abcpp)
   ATP [cytosol] + H2O [cytosol] + Phosphatidylglycerol (ditetradec-7-enoyl, n-C14:1) [cytosol] => ADP [cytosol] + H+ [cytosol] + Phosphatidylglycerol (ditetradec-7-enoyl, n-C14:1) [periplasm] + Phosphate [cytosol]
   Genes: LGNGDG_01068 or LGNGDG_04694

160. Phosphatidylglycerol transport via ABC system (n-C16:0, periplasm) (PG160abcpp)
   ATP [cytosol] + H2O [cytosol] + Phosphatidylglycerol (dihexadecanoyl, n-C16:0) [cytosol] => ADP [cytosol] + H+ [cytosol] + Phosphatidylglycerol (dihexadecanoyl, n-C16:0) [periplasm] + Phosphate [cytosol]
   Genes: LGNGDG_01068 or LGNGDG_04694

161. Phosphatidylglycerol transport via ABC system (n-C16:1, periplasm) (PG161abcpp)
   ATP [cytosol] + H2O [cytosol] + Phosphatidylglycerol (dihexadec-9-enoyl, n-C16:1) [cytosol] => ADP [cytosol] + H+ [cytosol] + Phosphatidylglycerol (dihexadec-9-enoyl, n-C16:1) [periplasm] + Phosphate [cytosol]
   Genes: LGNGDG_01068 or LGNGDG_04694

162. Phosphatidylglycerol transport via ABC system (n-C18:0, periplasm) (PG180abcpp)
   ATP [cytosol] + H2O [cytosol] + Phosphatidylglycerol (dioctadecanoyl, n-C18:0) [cytosol] => ADP [cytosol] + H+ [cytosol] + Phosphatidylglycerol (dioctadecanoyl, n-C18:0) [periplasm] + Phosphate [cytosol]
   Genes: LGNGDG_01068 or LGNGDG_04694

163. Phosphatidylglycerol transport via ABC system (n-C18:1, periplasm) (PG181abcpp)
   ATP [cytosol] + H2O [cytosol] + Phosphatidylglycerol (dioctadec-11-enoyl, n-C18:1) [cytosol] => ADP [cytosol] + H+ [cytosol] + Phosphatidylglycerol (dioctadec-11-enoyl, n-C18:1) [periplasm] + Phosphate [cytosol]
   Genes: LGNGDG_01068 or LGNGDG_04694

164. Phosphatidylglycerophosphate transport via ABC system (n-C12:0, periplasm) (PGP120abcpp)
   ATP [cytosol] + H2O [cytosol] + Phosphatidylglycerophosphate (didodecanoyl, n-C12:0) [cytosol] => ADP [cytosol] + H+ [cytosol] + Phosphatidylglycerophosphate (didodecanoyl, n-C12:0) [periplasm] + Phosphate [cytosol]
   Genes: LGNGDG_01068 or LGNGDG_04694

165. Phosphatidylglycerophosphate transport via ABC system (n-C14:0, periplasm) (PGP140abcpp)
   ATP [cytosol] + H2O [cytosol] + Phosphatidylglycerophosphate (ditetradecanoyl, n-C14:0) [cytosol] => ADP [cytosol] + H+ [cytosol] + Phosphatidylglycerophosphate (ditetradecanoyl, n-C14:0) [periplasm] + Phosphate [cytosol]
   Genes: LGNGDG_01068 or LGNGDG_04694

166. Phosphatidylglycerophosphate transport via ABC system (n-C14:1, periplasm) (PGP141abcpp)
   ATP [cytosol] + H2O [cytosol] + Phosphatidylglycerophosphate (ditetradec-7-enoyl, n-C14:1) [cytosol] => ADP [cytosol] + H+ [cytosol] + Phosphatidylglycerophosphate (ditetradec-7-enoyl, n-C14:1) [periplasm] + Phosphate [cytosol]
   Genes: LGNGDG_01068 or LGNGDG_04694

167. Phosphatidylglycerophosphate transport via ABC system (n-C16:0, periplasm) (PGP160abcpp)
   ATP [cytosol] + H2O [cytosol] + Phosphatidylglycerophosphate (dihexadecanoyl, n-C16:0) [cytosol] => ADP [cytosol] + H+ [cytosol] + Phosphatidylglycerophosphate (dihexadecanoyl, n-C16:0) [periplasm] + Phosphate [cytosol]
   Genes: LGNGDG_01068 or LGNGDG_04694

168. Phosphatidylglycerophosphate transport via ABC system (n-C16:1, periplasm) (PGP161abcpp)
   ATP [cytosol] + H2O [cytosol] + Phosphatidylglycerophosphate (dihexadec-9-enoyl, n-C16:1) [cytosol] => ADP [cytosol] + H+ [cytosol] + Phosphatidylglycerophosphate (dihexadec-9-enoyl, n-C16:1) [periplasm] + Phosphate [cytosol]
   Genes: LGNGDG_01068 or LGNGDG_04694

169. Phosphatidylglycerophosphate transport via ABC system (n-C18:0, periplasm) (PGP180abcpp)
   ATP [cytosol] + H2O [cytosol] + Phosphatidylglycerophosphate (dioctadecanoyl, n-C18:0) [cytosol] => ADP [cytosol] + H+ [cytosol] + Phosphatidylglycerophosphate (dioctadecanoyl, n-C18:0) [periplasm] + Phosphate [cytosol]
   Genes: LGNGDG_01068 or LGNGDG_04694

170. Phosphatidylglycerophosphate transport via ABC system (n-C18:1, periplasm) (PGP181abcpp)
   ATP [cytosol] + H2O [cytosol] + Phosphatidylglycerophosphate (dioctadec-11-enoyl, n-C18:1) [cytosol] => ADP [cytosol] + H+ [cytosol] + Phosphatidylglycerophosphate (dioctadec-11-enoyl, n-C18:1) [periplasm] + Phosphate [cytosol]
   Genes: LGNGDG_01068 or LGNGDG_04694

171. Phosphate transport in via three Na+ symporter (periplasm) (PIt7ipp)
   3 Sodium [periplasm] + Phosphate [periplasm] => 3 Sodium [cytosol] + Phosphate [cytosol]
   Genes: LGNGDG_01021

172. Inorganic diphosphatase (one proton translocation) (periplasm) (PPA_1pp), EC 3.6.1.1
   H2O [cytosol] + Diphosphate [cytosol] => H+ [periplasm] + 2 Phosphate [cytosol]
   Genes: LGNGDG_04762

173. H+/Propionate symporter (periplasm) (PPAt2pp)
   H+ [periplasm] + Propionate (n-C3:0) [periplasm] => H+ [cytosol] + Propionate (n-C3:0) [cytosol]
   Genes: LGNGDG_02315

174. Na+/Propionate symporter (periplasm) (PPAt4pp)
   Sodium [periplasm] + Propionate (n-C3:0) [periplasm] => Sodium [cytosol] + Propionate (n-C3:0) [cytosol]
   Genes: LGNGDG_02315

175. Propanol transport in via proton symport (periplasm) (PPOHt2pp)
   H+ [periplasm] + 1-Propanol [periplasm] => H+ [cytosol] + 1-Propanol [cytosol]

176. Pyrrolo quinoline quinone transport inner membrane (PQQH2tpp)
   Reduced pyrroloquinoline-quinone [cytosol] <=> Reduced pyrroloquinoline-quinone [periplasm]

177. Pyrrolo quinoline quinone transport inner membrane (PQQtpp)
   Pyrroloquinoline-quinone [cytosol] <=> Pyrroloquinoline-quinone [periplasm]

178. L-Prolinylglycine (Pro-Gly) transport via ABC system (periplasm) (PROGLYabcpp)
   ATP [cytosol] + H2O [cytosol] + L-Prolinylglycine [periplasm] => ADP [cytosol] + H+ [cytosol] + Phosphate [cytosol] + L-Prolinylglycine [cytosol]
   Genes: (LGNGDG_01040 and LGNGDG_02215 and LGNGDG_02216 and LGNGDG_02218) or (LGNGDG_02214 and LGNGDG_02215 and LGNGDG_02216 and LGNGDG_02217) or (LGNGDG_01040 and LGNGDG_02214 and LGNGDG_02215 and LGNGDG_02216 and LGNGDG_02218) or (LGNGDG_02214 and LGNGDG_02215 and LGNGDG_02216 and LGNGDG_02217 and LGNGDG_02878)

179. L-proline transport via ABC system (periplasm) (PROabcpp)
   ATP [cytosol] + H2O [cytosol] + L-Proline [periplasm] => ADP [cytosol] + H+ [cytosol] + Phosphate [cytosol] + L-Proline [cytosol]
   Genes: LGNGDG_00318 or LGNGDG_00549 or LGNGDG_03044 or (LGNGDG_04899 and LGNGDG_04900 and LGNGDG_04901) or (LGNGDG_00571 and LGNGDG_01931 and LGNGDG_03906 and LGNGDG_04969)

180. L-proline reversible transport via proton symport (periplasm) (PROt2rpp)
   H+ [periplasm] + L-Proline [periplasm] => H+ [cytosol] + L-Proline [cytosol]
   Genes: LGNGDG_02509

181. Putrescine transport via ABC system (periplasm) (PTRCabcpp), EC 3.6.3.31
   ATP [cytosol] + H2O [cytosol] + Putrescine [periplasm] => ADP [cytosol] + H+ [cytosol] + Phosphate [cytosol] + Putrescine [cytosol]
   Genes: LGNGDG_01938 or LGNGDG_01940 or (LGNGDG_01938 and LGNGDG_01941)

182. Pyruvate reversible transport via proton symport (periplasm) (PYRt2rpp)
   H+ [periplasm] + Pyruvate [periplasm] => H+ [cytosol] + Pyruvate [cytosol]
   Genes: LGNGDG_02315

183. Pyruvate transport via sodium symport (PYRt4pp)
   Sodium [periplasm] + Pyruvate [periplasm] => Sodium [cytosol] + Pyruvate [cytosol]
   Genes: LGNGDG_02315

184. P methyltoluene passive diffusion (P_XYLtpp)
   P-methyltoluene [periplasm] => P-methyltoluene [cytosol]

185. Quinate transport (periplasm) (QUIN2tpp)
   Quinate [periplasm] <=> Quinate [cytosol]

186. Quinateproton symport transport (QUINtpp)
   H+ [periplasm] + Quinate [periplasm] => H+ [cytosol] + Quinate [cytosol]
   Genes: LGNGDG_04408

187. R 3 Hydroxy acid transport diffusion C101   periplasm (RHA101tpp)
   3 Hydroxy 4Z decenic acid [periplasm] <=> 3 Hydroxy 4Z decenic acid [cytosol]

188. R 3 Hydroxy acid transport diffusion C70   periplasm (RHA70tpp)
   3 hydroxyheptanoic acid [periplasm] <=> 3 hydroxyheptanoic acid [cytosol]

189. R 3 Hydroxyphenyl acid transport diffusion C100   periplasm (RHAP100tpp)
   3 Hydroxy 10 phenyldecanoic acid [periplasm] <=> 3 Hydroxy 10 phenyldecanoic acid [cytosol]

190. R 3 Hydroxyphenyl acid transport diffusion C40   periplasm (RHAP40tpp)
   3 Hydroxyphenylbutanoic acid [periplasm] <=> 3 Hydroxyphenylbutanoic acid [cytosol]

191. R 3 Hydroxyphenyl acid transport diffusion C70   periplasm (RHAP70tpp)
   3 Hydroxy 7 phenylheptanoic acid [periplasm] <=> 3 Hydroxy 7 phenylheptanoic acid [cytosol]

192. R 3 Hydroxyphenyl acid transport diffusion C80   periplasm (RHAP80tpp)
   3 Hydroxy 8 phenyloctanoic acid [periplasm] <=> 3 Hydroxy 8 phenyloctanoic acid [cytosol]

193. R 3 Hydroxyphenyl acid transport diffusion C90   periplasm (RHAP90tpp)
   3 Hydroxy 9 phenylnonanoic acid [periplasm] <=> 3 Hydroxy 9 phenylnonanoic acid [cytosol]

194. R 3 Hydroxyacetylthio acid transport diffusion C60   periplasm (RHAT60tpp)
   3 Hydroxy 6acetylthiohexanoic acid [periplasm] <=> 3 Hydroxy 6acetylthiohexanoic acid [cytosol]

195. D-ribose transport via ABC system (periplasm) (RIBabcpp), EC 3.6.3.17
   ATP [cytosol] + H2O [cytosol] + D-Ribose [periplasm] => ADP [cytosol] + H+ [cytosol] + Phosphate [cytosol] + D-Ribose [cytosol]
   Genes: LGNGDG_01076 or LGNGDG_03506 or (LGNGDG_01641 and LGNGDG_02185) or (LGNGDG_02185 and LGNGDG_02976) or (LGNGDG_01072 and LGNGDG_01073 and LGNGDG_01074) or (LGNGDG_01072 and LGNGDG_01073 and LGNGDG_01078) or (LGNGDG_01073 and LGNGDG_01074 and LGNGDG_01078) or (LGNGDG_02185 and LGNGDG_02975 and LGNGDG_02976) or (LGNGDG_01072 and LGNGDG_01073 and LGNGDG_01074 and LGNGDG_01078)

196. Salmochelin S4 transport via ABC system periplasm (SALCHS4abcpp)
   ATP [cytosol] + H2O [cytosol] + Salmochelin-S4 [cytosol] => ADP [cytosol] + H+ [cytosol] + Phosphate [cytosol] + Salmochelin-S4 [periplasm]

197. Salmochelin SX facilitated transport periplasm (SALCHSXtpp)
   Salmochelin-SX [periplasm] <=> Salmochelin-SX [cytosol]

198. L-serine export via facilitated transport (SERtpp)
   L-Serine [cytosol] => L-Serine [periplasm]
   Genes: LGNGDG_01864

199. Shikimate transport in via proton symport (periplasm) (SKMt2pp)
   H+ [periplasm] + Shikimate [periplasm] => H+ [cytosol] + Shikimate [cytosol]
   Genes: LGNGDG_02509 or LGNGDG_04408

200. Sulfite transport via ABC system (periplasm) (SO3abcpp)
   ATP [cytosol] + H2O [cytosol] + Sulfite [periplasm] => ADP [cytosol] + H+ [cytosol] + Phosphate [cytosol] + Sulfite [cytosol]
   Genes: LGNGDG_04385 or (LGNGDG_04367 and LGNGDG_04386 and LGNGDG_04387 and LGNGDG_04388)

201. Spermidine transport via ABC system (periplasm) (SPMDabcpp), EC 3.6.3.31
   ATP [cytosol] + H2O [cytosol] + Spermidine [periplasm] => ADP [cytosol] + H+ [cytosol] + Phosphate [cytosol] + Spermidine [cytosol]
   Genes: LGNGDG_01938 or (LGNGDG_01938 and LGNGDG_01941)

202. Sucrose transport via PEP:Pyr  (periplasm) (SUCptspp)
   Phosphoenolpyruvate [cytosol] + Sucrose [periplasm] => Pyruvate [cytosol] + Sucrose 6-phosphate [cytosol]
   Genes: LGNGDG_01669 and LGNGDG_01670

203. Sulfoacetate transport via ABC system (periplasm) (SULFACabcpp)
   ATP [cytosol] + H2O [cytosol] + Sulfoacetate [periplasm] => ADP [cytosol] + H+ [cytosol] + Phosphate [cytosol] + Sulfoacetate [cytosol]
   Genes: LGNGDG_00092 or LGNGDG_01841 or (LGNGDG_00092 and LGNGDG_04244) or (LGNGDG_01749 and LGNGDG_04372) or (LGNGDG_03417 and LGNGDG_04372) or (LGNGDG_04369 and LGNGDG_04372)

204. Taurine transport via ABC system (periplasm) (TAURabcpp), EC 3.6.3.36
   ATP [cytosol] + H2O [cytosol] + Taurine [periplasm] => ADP [cytosol] + H+ [cytosol] + Phosphate [cytosol] + Taurine [cytosol]
   Genes: LGNGDG_01748 or LGNGDG_01841 or LGNGDG_04101 or (LGNGDG_04369 and LGNGDG_04372)

205. Thiocyanate transport via diffusion  periplasm to periplasm (TCYNTtpp)
   Thiocyanate [periplasm] <=> Thiocyanate [cytosol]
   Genes: none (spontaneous)

206. Trinitrotoluene transport via diffusion  periplasm to cytosol  irreversible (TNTtpp)
   2 4 6 Trinitrotoluene [periplasm] => 2 4 6 Trinitrotoluene [cytosol]

207. Toluene transport via diffusion (TOLtpp)
   Toluene [periplasm] => Toluene [cytosol]

208. Trehalose transport via PEP:Pyr PTS (periplasm) (TREptspp), EC 2.7.1.69
   Phosphoenolpyruvate [cytosol] + Trehalose [periplasm] => Pyruvate [cytosol] + Alpha,alpha'-Trehalose 6-phosphate [cytosol]
   Genes: LGNGDG_01670 or (LGNGDG_01669 and LGNGDG_01670)

209. Tetracycline transport (TTRCYCt2pp)
   H+ [periplasm] + Tetracycline [periplasm] => H+ [cytosol] + Tetracycline [cytosol]

210. Uric acid transporter (URATEtpp)
   H+ [periplasm] + Urate [periplasm] => H+ [cytosol] + Urate [cytosol]
   Genes: LGNGDG_03450

211. Uracil transport in via proton symport (periplasm) (URAt2pp)
   H+ [periplasm] + Uracil [periplasm] => H+ [cytosol] + Uracil [cytosol]
   Genes: LGNGDG_01885

212. Urea transport via facilitate diffusion (periplasm) (UREAtpp)
   Urea [periplasm] <=> Urea [cytosol]

213. L-valine transport via ABC system (periplasm) (VALabcpp)
   ATP [cytosol] + H2O [cytosol] + L-Valine [periplasm] => ADP [cytosol] + H+ [cytosol] + Phosphate [cytosol] + L-Valine [cytosol]
   Genes: LGNGDG_00318 or (LGNGDG_01435 and LGNGDG_03102 and LGNGDG_03103 and LGNGDG_04969) or (LGNGDG_01435 and LGNGDG_03101 and LGNGDG_03102 and LGNGDG_03103 and LGNGDG_04969) or (LGNGDG_01437 and LGNGDG_01439 and LGNGDG_01440 and LGNGDG_02997 and LGNGDG_03103) or (LGNGDG_01438 and LGNGDG_03000 and LGNGDG_03101 and LGNGDG_03102 and LGNGDG_04568) or (LGNGDG_03101 and LGNGDG_03102 and LGNGDG_03103 and LGNGDG_03104 and LGNGDG_04568) or (LGNGDG_03101 and LGNGDG_03102 and LGNGDG_03103 and LGNGDG_03137 and LGNGDG_04568)

214. Xanthine transport in via proton symport (periplasm) (XANt2pp)
   H+ [periplasm] + Xanthine [periplasm] => H+ [cytosol] + Xanthine [cytosol]
   Genes: LGNGDG_03450

215. Xanthine reversible transport (periplasm) (XANtpp)
   Xanthine [periplasm] <=> Xanthine [cytosol]

216. L-xylulose transport in via proton symport (periplasm) (XYLUt2pp)
   H+ [periplasm] + L-Xylulose [periplasm] => H+ [cytosol] + L-Xylulose [cytosol]
   Genes: LGNGDG_00099 and LGNGDG_03528 and LGNGDG_03529

217. D-xylose transport via ABC system (periplasm) (XYLabcpp)
   ATP [cytosol] + H2O [cytosol] + D-Xylose [periplasm] => ADP [cytosol] + H+ [cytosol] + Phosphate [cytosol] + D-Xylose [cytosol]
   Genes: LGNGDG_01075 and LGNGDG_01076 and LGNGDG_01514

218. Zinc transport out via antiport (periplasm) (ZN2t4pp)
   H+ [periplasm] + Potassium [periplasm] + Zinc [cytosol] => H+ [cytosol] + Potassium [cytosol] + Zinc [periplasm]
   Genes: LGNGDG_04334 or (LGNGDG_04325 and LGNGDG_04946)

219. 4-hydroxybenzoate transport out via antiporter (4HBZt3pp)
   4-Hydroxybenzoate [cytosol] + H+ [periplasm] => 4-Hydroxybenzoate [periplasm] + H+ [cytosol]
   Genes: LGNGDG_03484

220. UHBZ1t LPAREN pp RPAREN (UHBZ1t_pp)
   4-Hydroxybenzoate [periplasm] + H+ [periplasm] => 4-Hydroxybenzoate [cytosol] + H+ [cytosol]
   Genes: LGNGDG_00218

221. Autoinducer-2 ABC transporter (AI2abcpp)
   ATP [cytosol] + H2O [cytosol] + (2R,4S)-2-methyl-2,3,3,4-tetrahydroxytetrahydrofuran [periplasm] => ADP [cytosol] + H+ [cytosol] + (2R,4S)-2-methyl-2,3,3,4-tetrahydroxytetrahydrofuran [cytosol] + Phosphate [cytosol]
   Genes: LGNGDG_04194

222. Quorum signal AI-2 exporter (AI2tpp)
   (2R,4S)-2-methyl-2,3,3,4-tetrahydroxytetrahydrofuran [cytosol] => (2R,4S)-2-methyl-2,3,3,4-tetrahydroxytetrahydrofuran [periplasm]
   Genes: LGNGDG_03162

223. L-arabinose transport via ABC system (periplasm) (ARBabcpp), EC 3.6.3.17
   L-Arabinose [periplasm] + ATP [cytosol] + H2O [cytosol] => ADP [cytosol] + L-Arabinose [cytosol] + H+ [cytosol] + Phosphate [cytosol]
   Genes: LGNGDG_03506 or (LGNGDG_03506 and LGNGDG_03508)

224. L-arabinose transport via proton antiport (periplasm) (ARBt3ipp)
   L-Arabinose [cytosol] + H+ [periplasm] => L-Arabinose [periplasm] + H+ [cytosol]
   Genes: LGNGDG_04473

225. L-arabinose transport via proton symport (periplasm) (ARBt2rpp)
   L-Arabinose [periplasm] + H+ [periplasm] => L-Arabinose [cytosol] + H+ [cytosol]
   Genes: LGNGDG_02248

226. Choline transport via ABC system (periplasm) (CHLabcpp)
   ATP [cytosol] + Choline [periplasm] + H2O [cytosol] => ADP [cytosol] + Choline [cytosol] + H+ [cytosol] + Phosphate [cytosol]
   Genes: LGNGDG_00549

227. Choline transport via proton antiport (periplasm) (CHLt3pp)
   Choline [cytosol] + H+ [periplasm] => Choline [periplasm] + H+ [cytosol]
   Genes: LGNGDG_00688

228. Citrate transport out via proton antiport (periplasm) (CITt3pp)
   Citrate [cytosol] + H+ [periplasm] => Citrate [periplasm] + H+ [cytosol]

229. Citrate transport via sodium symport  periplasm (CITt4pp_1)
   Citrate [periplasm] + Sodium [periplasm] => Citrate [cytosol] + Sodium [cytosol]
   Genes: LGNGDG_03076 and LGNGDG_03078 and LGNGDG_04856

230. Citrate transport periplasm (CITtupp)
   Citrate [periplasm] => Citrate [cytosol]
   Genes: LGNGDG_03076 and LGNGDG_04959

231. D-carnitine transport via ABC system (periplasm) (CRNDabcpp)
   ATP [cytosol] + D-Carnitine [periplasm] + H2O [cytosol] => ADP [cytosol] + D-Carnitine [cytosol] + H+ [cytosol] + Phosphate [cytosol]
   Genes: LGNGDG_04899 and LGNGDG_04900 and LGNGDG_04901

232. L-carnitine/D-carnitine antiporter (periplasm) (CRNt8pp)
   D-Carnitine [cytosol] + L-Carnitine [periplasm] => D-Carnitine [periplasm] + L-Carnitine [cytosol]

233. D-carnitine outward transport (H+ antiport) (CRNDt2rpp)
   D-Carnitine [periplasm] + H+ [periplasm] => D-Carnitine [cytosol] + H+ [cytosol]
   Genes: LGNGDG_02509

234. Chromate transport via ABC system (periplasm) (CRO4abcpp)
   ATP [cytosol] + Chromate [periplasm] + H2O [cytosol] => ADP [cytosol] + Chromate [cytosol] + H+ [cytosol] + Phosphate [cytosol]
   Genes: LGNGDG_04385 or (LGNGDG_04367 and LGNGDG_04386 and LGNGDG_04387 and LGNGDG_04388)

235. Chromate transport out via proton antiport (cytoplasm to periplasm) (CRO4t3pp)
   Chromate [cytosol] + H+ [periplasm] => Chromate [periplasm] + H+ [cytosol]
   Genes: LGNGDG_01926 or (LGNGDG_04025 and LGNGDG_04026)

236. L-cysteine export via ABC system (cytoplasm to periplasm) (CYSabc2pp), EC 3.6.3.21
   ATP [cytosol] + L-Cysteine [cytosol] + H2O [cytosol] => ADP [cytosol] + L-Cysteine [periplasm] + H+ [cytosol] + Phosphate [cytosol]
   Genes: LGNGDG_00245 or (LGNGDG_00244 and LGNGDG_00245)

237. L-cysteine uptake via ABC system (periplasm) (CYSabcpp), EC 3.6.3.21
   ATP [cytosol] + L-Cysteine [periplasm] + H2O [cytosol] => ADP [cytosol] + L-Cysteine [cytosol] + H+ [cytosol] + Phosphate [cytosol]
   Genes: LGNGDG_00435 and LGNGDG_02982 and LGNGDG_02983

238. L-cysteine export via facilitated transport (CYStpp)
   L-Cysteine [cytosol] => L-Cysteine [periplasm]
   Genes: LGNGDG_01864 or LGNGDG_02454 or LGNGDG_04321

239. D-arabinose transport via ABC system (periplasm) (DARBabcpp)
   D Arabinose [periplasm] + ATP [cytosol] + H2O [cytosol] => ADP [cytosol] + D Arabinose [cytosol] + H+ [cytosol] + Phosphate [cytosol]
   Genes: LGNGDG_03506

240. D-arabinose transport via proton antiport (periplasm) (DARBt3ipp)
   D Arabinose [cytosol] + H+ [periplasm] => D Arabinose [periplasm] + H+ [cytosol]
   Genes: LGNGDG_04473

241. Iron (II) transport via ABC system (GTP) (periplasm) (FE2Gabcpp)
   Fe2+ [periplasm] + GTP [cytosol] + H2O [cytosol] => Fe2+ [cytosol] + GDP [cytosol] + H+ [cytosol] + Phosphate [cytosol]
   Genes: LGNGDG_02549 or LGNGDG_03206

242. Iron(II) transport out via antiport (periplasm) (FE2t4pp)
   Fe2+ [cytosol] + H+ [periplasm] + Potassium [periplasm] => Fe2+ [periplasm] + H+ [cytosol] + Potassium [cytosol]
   Genes: LGNGDG_04334 or (LGNGDG_04325 and LGNGDG_04946)

243. Formate transport via proton symport (uptake only, periplasm) (FORt2pp)
   Formate [periplasm] + H+ [periplasm] => Formate [cytosol] + H+ [cytosol]
   Genes: LGNGDG_01385 or LGNGDG_01386

244. Formate transport via diffusion (cytoplasm to periplasm) (FORtppi)
   Formate [cytosol] => Formate [periplasm]
   Genes: LGNGDG_01385 or LGNGDG_01386

245. Glycine betaine transport via ABC system (periplasm) (GLYBabcpp)
   ATP [cytosol] + Glycine betaine [periplasm] + H2O [cytosol] => ADP [cytosol] + Glycine betaine [cytosol] + H+ [cytosol] + Phosphate [cytosol]
   Genes: LGNGDG_00549 or (LGNGDG_04899 and LGNGDG_04900 and LGNGDG_04901)

246. Glycine betaine transport via proton antiport (periplasm) (GLYBt3pp)
   Glycine betaine [cytosol] + H+ [periplasm] => Glycine betaine [periplasm] + H+ [cytosol]
   Genes: LGNGDG_00688

247. Glycine betaine transport via proton symport (periplasm) (GLYBt2pp)
   Glycine betaine [periplasm] + H+ [periplasm] => Glycine betaine [cytosol] + H+ [cytosol]
   Genes: LGNGDG_02509

248. Glycine transport in via sodium symport (periplasm) (GLYt4pp)
   Glycine [periplasm] + Sodium [periplasm] => Glycine [cytosol] + Sodium [cytosol]
   Genes: LGNGDG_03444

249. Glycine transport via facillitated diffusion (GLYtpp)
   Glycine [cytosol] <=> Glycine [periplasm]

250. Glutathione export via ABC system (cytoplasm to periplasm) (GTHRDabc2pp)
   ATP [cytosol] + Reduced glutathione [cytosol] + H2O [cytosol] => ADP [cytosol] + Reduced glutathione [periplasm] + H+ [cytosol] + Phosphate [cytosol]
   Genes: LGNGDG_00245 or (LGNGDG_00244 and LGNGDG_00245)

251. Reduced glutathione via ABC system (periplasm) (GTHRDabcpp)
   ATP [cytosol] + Reduced glutathione [periplasm] + H2O [cytosol] => ADP [cytosol] + Reduced glutathione [cytosol] + H+ [cytosol] + Phosphate [cytosol]
   Genes: LGNGDG_02946 and LGNGDG_02947 and LGNGDG_02948 and LGNGDG_02949

252. L-leucine transport via ABC system (periplasm) (LEUabcpp)
   ATP [cytosol] + H2O [cytosol] + L-Leucine [periplasm] => ADP [cytosol] + H+ [cytosol] + L-Leucine [cytosol] + Phosphate [cytosol]
   Genes: LGNGDG_00318 or (LGNGDG_00571 and LGNGDG_01931 and LGNGDG_03906 and LGNGDG_04969) or (LGNGDG_01435 and LGNGDG_03102 and LGNGDG_03103 and LGNGDG_04969) or (LGNGDG_03101 and LGNGDG_03102 and LGNGDG_03103 and LGNGDG_03137) or (LGNGDG_03102 and LGNGDG_03103 and LGNGDG_04568 and LGNGDG_04969) or (LGNGDG_01435 and LGNGDG_03101 and LGNGDG_03102 and LGNGDG_03103 and LGNGDG_04969) or (LGNGDG_01437 and LGNGDG_01439 and LGNGDG_01440 and LGNGDG_02997 and LGNGDG_03103) or (LGNGDG_01438 and LGNGDG_03000 and LGNGDG_03101 and LGNGDG_03102 and LGNGDG_04568) or (LGNGDG_03101 and LGNGDG_03102 and LGNGDG_03103 and LGNGDG_03104 and LGNGDG_04568) or (LGNGDG_03101 and LGNGDG_03102 and LGNGDG_03103 and LGNGDG_03137 and LGNGDG_04568) or (LGNGDG_03101 and LGNGDG_03102 and LGNGDG_03103 and LGNGDG_04568 and LGNGDG_04969)

253. L-leucine transport out via proton antiport (periplasm) (LEUt3pp)
   H+ [periplasm] + L-Leucine [cytosol] => H+ [cytosol] + L-Leucine [periplasm]
   Genes: LGNGDG_01908

254. L-lysine transport via ABC system (periplasm) (LYSabcpp), EC 3.6.3.21
   ATP [cytosol] + H2O [cytosol] + L-Lysine [periplasm] => ADP [cytosol] + H+ [cytosol] + L-Lysine [cytosol] + Phosphate [cytosol]
   Genes: LGNGDG_00435 or (LGNGDG_00435 and LGNGDG_01835)

255. L-lysine transport out via proton antiport (cytoplasm to periplasm) (LYSt3pp)
   H+ [periplasm] + L-Lysine [cytosol] => H+ [cytosol] + L-Lysine [periplasm]
   Genes: LGNGDG_02375

256. L-methionine transport via ABC system (periplasm) (METabcpp)
   ATP [cytosol] + H2O [cytosol] + L-Methionine [periplasm] => ADP [cytosol] + H+ [cytosol] + L-Methionine [cytosol] + Phosphate [cytosol]
   Genes: LGNGDG_00318 or LGNGDG_04357 or LGNGDG_04358 or (LGNGDG_04357 and LGNGDG_04359)

257. L-methionine tranport out via proton antiport (periplasm) (METt3pp)
   H+ [periplasm] + L-Methionine [cytosol] => H+ [cytosol] + L-Methionine [periplasm]
   Genes: LGNGDG_01908

258. Protoheme transport via ABC system  periplasm to cytosol (PHEME2abcpp)
   ATP [cytosol] + H2O [cytosol] + Protoheme [periplasm] => ADP [cytosol] + H+ [cytosol] + Protoheme [cytosol] + Phosphate [cytosol]
   Genes: LGNGDG_00302 and LGNGDG_00303 and LGNGDG_00304 and LGNGDG_01572

259. Protoheme transport via ABC system (periplasm) (PHEMEabcpp), EC 3.6.3.41
   ATP [cytosol] + H2O [cytosol] + Protoheme [cytosol] => ADP [cytosol] + H+ [cytosol] + Protoheme [periplasm] + Phosphate [cytosol]
   Genes: LGNGDG_00994 or (LGNGDG_00994 and LGNGDG_03919)

260. L-threonine transport via ABC system (periplasm) (THRabcpp)
   ATP [cytosol] + H2O [cytosol] + L-Threonine [periplasm] => ADP [cytosol] + H+ [cytosol] + Phosphate [cytosol] + L-Threonine [cytosol]
   Genes: (LGNGDG_01435 and LGNGDG_03102 and LGNGDG_03103 and LGNGDG_04969) or (LGNGDG_01435 and LGNGDG_03101 and LGNGDG_03102 and LGNGDG_03103 and LGNGDG_04969) or (LGNGDG_03101 and LGNGDG_03102 and LGNGDG_03103 and LGNGDG_03104 and LGNGDG_04568) or (LGNGDG_03101 and LGNGDG_03102 and LGNGDG_03103 and LGNGDG_03137 and LGNGDG_04568)

261. L-threonine efflux transport via proton antiport (periplasm) (THRt2pp)
   H+ [periplasm] + L-Threonine [cytosol] => H+ [cytosol] + L-Threonine [periplasm]
   Genes: LGNGDG_04521